One subsystem of output_orthofinder_from_CFT073 (PaulineGHG/aucomana), a genome-scale metabolic model of an organism or community that the file does not name: 8 reactions and 5 genes.

reaction | equation | compartment | EC | gene rule | PMID
Enterobactin synthetase component E | ATP + 2,3-dihydroxybenzoate + H+ => (2,3-dihydroxybenzoyl)adenylate + diphosphate | cytosol | - | (EC042_2217) or (EC042_0624) or (EC042_0632) | -
Enterobactin synthetase component E | (2,3-dihydroxybenzoyl)adenylate + a holo-[EntB aryl-carrier protein] => a 2,3-dihydroxybenzoyl-[EntB aryl-carrier protein] + AMP + H+ | cytosol | - | (EC042_2217) or (EC042_0624) or (EC042_0632) | -
Enterobactin synthetase component E | a 2,3-dihydroxybenzoyl-[EntB aryl-carrier protein] + a seryl-[EntF L-seryl-carrier protein] => a holo-[EntB aryl-carrier protein] + an N-(2,3-dihydroxybenzoyl)-seryl-[EntF L-seryl-carrier protein] + H+ | cytosol | - | (EC042_2217) or (EC042_0624) or (EC042_0632) | -
Enterobactin synthetase component E | 3 an N-(2,3-dihydroxybenzoyl)-seryl-[EntF L-seryl-carrier protein] => enterobactin + 3 a holo-[EntF L-seryl-carrier protein] | cytosol | - | (EC042_2217) or (EC042_0624) or (EC042_0632) | -
Enterobactin synthetase component E | a holo-[EntF L-seryl-carrier protein] + (L-seryl)adenylate => a seryl-[EntF L-seryl-carrier protein] + AMP + H+ | cytosol | - | (EC042_2217) or (EC042_0624) or (EC042_0632) | -
4'-phosphopantetheinyl transferase entD | an apo-[EntB aryl-carrier protein] + CoA => a holo-[EntB aryl-carrier protein] + adenosine 3',5'-bisphosphate + H+ | cytosol | - | (EC042_2767) or (EC042_0620) | -
Enterobactin synthetase component E | L-serine + ATP + H+ => (L-seryl)adenylate + diphosphate | cytosol | - | (EC042_2217) or (EC042_0624) or (EC042_0632) | -
4'-phosphopantetheinyl transferase entD | an apo-[EntF L-seryl-carrier protein] + CoA => a holo-[EntF L-seryl-carrier protein] + adenosine 3',5'-bisphosphate + H+ | cytosol | - | (EC042_2767) or (EC042_0620) | -

Genes: EC042_2217, EC042_0624, EC042_0632, EC042_2767, EC042_0620

Subsystem: enterobactin biosynthesis